# One carbon pool by folate - Rickettsia rickettsii Colombia
KEGG pathway rrc00670
Organism: Rickettsia rickettsii Colombia (Prokaryotes > Bacteria > Alphaproteobacteria > Rickettsia)
Projected from a reference pathway through KEGG orthologs, so not all of it need apply to this organism.
Class: Metabolism > Metabolism of cofactors and vitamins

C1-unit interconversion, prokaryotes (module M00140, partly present)
Step 1: Tetrahydrofolate <=> 5,10-Methylenetetrahydrofolate. 5,10-Methylenetetrahydrofolate + Glycine + H2O <=> Tetrahydrofolate + L-Serine (R00945, EC 2.1.2.1). Catalysed by glycine hydroxymethyltransferase: glyA (RPL_06350).
Step 2: 5,10-Methylenetetrahydrofolate <=> 5,10-Methenyltetrahydrofolate. 5,10-Methylenetetrahydrofolate + NADP+ <=> 5,10-Methenyltetrahydrofolate + NADPH (R01220, EC 1.5.1.5). Catalysed by methylenetetrahydrofolate dehydrogenase (NADP+) / methenyltetrahydrofolate cyclohydrolase: RPL_03600.
Step 3: 5,10-Methenyltetrahydrofolate <=> 10-Formyltetrahydrofolate. 5,10-Methenyltetrahydrofolate + H2O <=> 10-Formyltetrahydrofolate + H+ (R01655, EC 3.5.4.9). Catalysed by methylenetetrahydrofolate dehydrogenase (NADP+) / methenyltetrahydrofolate cyclohydrolase: RPL_03600.
Step 4: 10-Formyltetrahydrofolate <=> Tetrahydrofolate. Reaction R00943. No gene is listed for this step.

Further reactions
* Dihydrofolate <=> Tetrahydrofolate. Tetrahydrofolate + NAD+ <=> Dihydrofolate + NADH + H+ (R00936, EC 1.5.1.3). Catalysed by dihydrofolate reductase: RPL_00215.
* Dihydrofolate <=> Tetrahydrofolate. Tetrahydrofolate + NADP+ <=> Dihydrofolate + NADPH + H+ (R00939, EC 1.5.1.3). Catalysed by dihydrofolate reductase: RPL_00215.
* 5,10-Methylenetetrahydrofolate <=> Tetrahydrofolate. 5,10-Methylenetetrahydrofolate + dUMP + NADPH + H+ <=> Tetrahydrofolate + dTMP + NADP+ (R06613, EC 2.1.1.148). Catalysed by thymidylate synthase (FAD): thyX (RPL_02280).
* Folinic acid => 5,10-Methenyltetrahydrofolate. ATP + Folinic acid + H+ <=> ADP + Orthophosphate + 5,10-Methenyltetrahydrofolate (R02301, EC 6.3.3.2). Catalysed by 5-formyltetrahydrofolate cyclo-ligase: RPL_04300.
* Folate => Tetrahydrofolate. Tetrahydrofolate + 2 NAD+ <=> Folate + 2 NADH + 2 H+ (R00937, EC 1.5.1.3). Catalysed by dihydrofolate reductase: RPL_00215.
* Folate => Tetrahydrofolate. Tetrahydrofolate + 2 NADP+ <=> Folate + 2 NADPH + 2 H+ (R00940, EC 1.5.1.3). Catalysed by dihydrofolate reductase: RPL_00215.
* Folate <=> Dihydrofolate. Dihydrofolate + NAD+ <=> Folate + NADH + H+ (R02235, EC 1.5.1.3). Catalysed by dihydrofolate reductase: RPL_00215.
* Folate <=> Dihydrofolate. Dihydrofolate + NADP+ <=> Folate + NADPH + H+ (R02236, EC 1.5.1.3). Catalysed by dihydrofolate reductase: RPL_00215.

Other genes on the map
* RPL_04305: dihydrolipoamide dehydrogenase [K00382; EC 1.8.1.4]
* RPL_06815: dihydrolipoamide dehydrogenase [K00382; EC 1.8.1.4]
